stearate biosynthesis III (fungi) in an organism or community that the file does not name
Subsystem of LPlantarum (Anna-cell/mimeco), a genome-scale metabolic model of an organism or community that the file does not name. It holds 42 reactions and 6 genes.

1. Palmitoyl-CoA hydrolase, EC 3.1.2.2
   H2O + Palmitoyl-CoA => H+ + CoA + Palmitate  (cytosol)

2. Butyryl-[acyl-carrier protein]:malonyl-CoA C-acyltransferase(decarboxylating, oxoacyl- and enoyl-reducing), EC 1.3.1.9
   H+ + NADH + But-2-enoyl-[acyl-carrier protein] => NAD + Butyryl-ACP  (cytosol)
   Genes: WP_003640707.1 or WP_003644338.1

3. butyryl-[acyl-carrier protein]:malonyl-[acyl-carrier-protein] C-acyltransferase (decarboxylating), EC 2.3.1.179, 2.3.1.41
   H+ + Butyryl-ACP + Malonyl-acyl-carrierprotein- => CO2 + 3-Oxohexanoyl-[acp] + ACP  (cytosol)
   Genes: WP_003640409.1 or WP_003640707.1 or WP_003644335.1 or WP_013355225.1

4. (3R)-3-Hydroxyhexanoyl-[acyl-carrier-protein]:NADP+ oxidoreductase, EC 2.3.1.86
   NADP + D-3-Hydroxyhexanoyl-[acp] <=> H+ + NADPH + 3-Oxohexanoyl-[acp]  (cytosol)
   Genes: WP_003640707.1

5. acetyl-CoA:[acyl-carrier-protein] S-acetyltransferase, EC 2.3.1.180
   Acetyl-CoA + ACP <=> CoA + Acetyl-ACP  (cytosol)
   Genes: WP_003640409.1 or WP_003640707.1 or WP_013355225.1

6. Acyl-[acyl-carrier-protein]:malonyl-[acyl-carrier-protein] C-acyltransferase (decarboxylating), EC 2.3.1.179, 2.3.1.41
   H+ + Malonyl-acyl-carrierprotein- + Acetyl-ACP => CO2 + Acetoacetyl-ACP + ACP  (cytosol)
   Genes: WP_003640409.1 or WP_003640707.1 or WP_003644335.1 or WP_013355225.1

7. (3R)-3-Hydroxybutanoyl-[acyl-carrier protein]:NADP+ oxidoreductase, EC 2.3.1.86
   NADP + (R)-3-Hydroxybutanoyl-[acyl-carrier protein] <=> H+ + NADPH + Acetoacetyl-ACP  (cytosol)
   Genes: WP_003640707.1

8. Malonyl-CoA:[acyl-carrier-protein] S-malonyltransferase, EC 2.3.1.86
   Malonyl-CoA + ACP => CoA + Malonyl-acyl-carrierprotein-  (cytosol)
   Genes: WP_003640707.1

9. Octanoyl-[acyl-carrier protein]:malonyl-[acyl-carrier-protein] C-acyltransferase (decarboxylating), EC 2.3.1.179, 2.3.1.41
   H+ + Octanoyl-ACP + Malonyl-acyl-carrierprotein- => CO2 + 3-oxodecanoyl-acp + ACP  (cytosol)
   Genes: WP_003640409.1 or WP_003640707.1 or WP_003644335.1 or WP_013355225.1

10. (3R)-3-Hydroxydecanoyl-[acyl-carrier-protein]:NADP+ oxidoreductase, EC 2.3.1.86
   H+ + NADPH + 3-oxodecanoyl-acp => NADP + (R)-3-Hydroxydecanoyl-[acyl-carrier protein]  (cytosol)
   Genes: WP_003640707.1

11. (3R)-3-Hydroxybutanoyl-[acyl-carrier-protein] hydro-lyase, EC 4.2.1.59, 4.2.1.58, 4.2.1.60, 4.2.1.61
   (R)-3-Hydroxydecanoyl-[acyl-carrier protein] <=> H2O + (2E)-Decenoyl-[acp]  (cytosol)
   Genes: WP_003640408.1 or WP_003640707.1

12. Decanoyl-[acyl-carrier protein]:malonyl-CoA C-acyltransferase(decarboxylating, oxoacyl- and enoyl-reducing), EC 1.3.1.9
   H+ + NADH + (2E)-Decenoyl-[acp] => NAD + Decanoyl-ACP  (cytosol)
   Genes: WP_003640707.1 or WP_003644338.1

13. Decanoyl-[acyl-carrier protein]:malonyl-[acyl-carrier-protein] C-acyltransferase (decarboxylating), EC 2.3.1.179, 2.3.1.41
   H+ + Decanoyl-ACP + Malonyl-acyl-carrierprotein- => CO2 + 3-oxododecanoyl-acp + ACP  (cytosol)
   Genes: WP_003640409.1 or WP_003640707.1 or WP_003644335.1 or WP_013355225.1

14. (3R)-3-Hydroxydodecanoyl-[acyl-carrier-protein]:NADP+ oxidoreductase, EC 2.3.1.86
   NADP + D-3-Hydroxydodecanoyl-[acp] <=> H+ + NADPH + 3-oxododecanoyl-acp  (cytosol)
   Genes: WP_003640707.1

15. Tetradecanoyl-[acyl-carrier protein]:malonyl-[acyl-carrier-protein] C-acyltransferase (decarboxylating), EC 2.3.1.179, 2.3.1.41
   H+ + Myristoyl-ACP + Malonyl-acyl-carrierprotein- => CO2 + 3-oxohexadecanoyl-acp + ACP  (cytosol)
   Genes: WP_003640409.1 or WP_003640707.1 or WP_003644335.1 or WP_013355225.1

16. (3R)-3-Hydroxypalmitoyl-[acyl-carrier-protein]:NADP+ oxidoreductase, EC 2.3.1.86
   NADP + R-3-hydroxypalmitoyl-acyl-carrierprotein- <=> H+ + NADPH + 3-oxohexadecanoyl-acp  (cytosol)
   Genes: WP_003640707.1

17. dodecanoyl-[acyl-carrier-protein]:malonyl-[acyl-carrier-protein] C-acyltransferase (decarboxylating), EC 2.3.1.179, 2.3.1.41
   H+ + Dodecanoyl-ACP + Malonyl-acyl-carrierprotein- => CO2 + 3-oxotetradecanoyl-acp + ACP  (cytosol)
   Genes: WP_003640409.1 or WP_003640707.1 or WP_003644335.1 or WP_013355225.1

18. (3R)-3-Hydroxytetradecanoyl-[acyl-carrier-protein]:NADP+ oxidoreductase, EC 2.3.1.86
   NADP + HMA <=> H+ + NADPH + 3-oxotetradecanoyl-acp  (cytosol)
   Genes: WP_003640707.1

19. hexanoyl-[acyl-carrier protein]:malonyl-[acyl-carrier-protein] C-acyltransferase (decarboxylating), EC 2.3.1.179, 2.3.1.41
   H+ + Hexanoyl-ACP + Malonyl-acyl-carrierprotein- => CO2 + 3-oxooctanoyl-acp + ACP  (cytosol)
   Genes: WP_003640409.1 or WP_003640707.1 or WP_003644335.1 or WP_013355225.1

20. (3R)-3-Hydroxyoctanoyl-[acyl-carrier-protein]:NADP+ oxidoreductase, EC 2.3.1.86
   NADP + (R)-3-Hydroxyoctanoyl-[acyl-carrier protein] <=> H+ + NADPH + 3-oxooctanoyl-acp  (cytosol)
   Genes: WP_003640707.1

21. Dodecanoyl-[acyl-carrier protein]:malonyl-CoA C-acyltransferase(decarboxylating, oxoacyl- and enoyl-reducing), EC 1.3.1.9
   H+ + NADH + (2E)-Dodecenoyl-[acp] => NAD + Dodecanoyl-ACP  (cytosol)
   Genes: WP_003640707.1 or WP_003644338.1

22. (3R)-3-Hydroxybutanoyl-[acyl-carrier-protein] hydro-lyase, EC 4.2.1.59, 4.2.1.58, 4.2.1.60, 4.2.1.61
   D-3-Hydroxyhexanoyl-[acp] <=> H2O + (2E)-Hexenoyl-[acp]  (cytosol)
   Genes: WP_003640408.1 or WP_003640707.1

23. Hexanoyl-[acyl-carrier protein]:malonyl-CoA C-acyltransferase(decarboxylating, oxoacyl- and enoyl-reducing), EC 1.3.1.9
   H+ + NADH + (2E)-Hexenoyl-[acp] => NAD + Hexanoyl-ACP  (cytosol)
   Genes: WP_003640707.1 or WP_003644338.1

24. (3R)-3-Hydroxypalmitoyl-[acyl-carrier-protein] hydro-lyase, EC 4.2.1.59, 4.2.1.58, 4.2.1.60, 4.2.1.61
   R-3-hydroxypalmitoyl-acyl-carrierprotein- <=> H2O + (2E)-Hexadecenoyl-[acp]  (cytosol)
   Genes: WP_003640408.1 or WP_003640707.1

25. Hexadecanoyl-[acyl-carrier protein]:malonyl-CoA C-acyltransferase(decarboxylating, oxoacyl- and enoyl-reducing), EC 1.3.1.9
   H+ + NADH + (2E)-Hexadecenoyl-[acp] => NAD + hexadecanoyl-acp  (cytosol)
   Genes: WP_003640707.1 or WP_003644338.1

26. (3R)-3-Hydroxybutanoyl-[acyl-carrier-protein] hydro-lyase, EC 4.2.1.59, 4.2.1.58, 4.2.1.60, 4.2.1.61
   (R)-3-Hydroxyoctanoyl-[acyl-carrier protein] => H2O + (2E)-Octenoyl-[acp]  (cytosol)
   Genes: WP_003640408.1 or WP_003640707.1

27. Octanoyl-[acyl-carrier protein]:malonyl-CoA C-acyltransferase(decarboxylating, oxoacyl- and enoyl-reducing), EC 1.3.1.9
   H+ + NADH + (2E)-Octenoyl-[acp] => NAD + Octanoyl-ACP  (cytosol)
   Genes: WP_003640707.1 or WP_003644338.1

28. (3R)-3-Hydroxypalmitoyl-[acyl-carrier-protein] hydro-lyase, EC 4.2.1.59, 4.2.1.58, 4.2.1.60, 4.2.1.61
   HMA <=> H2O + (2E)-Tetradecenoyl-[acp]  (cytosol)
   Genes: WP_003640408.1 or WP_003640707.1

29. Tetradecanoyl-[acyl-carrier protein]:malonyl-CoA C-acyltransferase(decarboxylating, oxoacyl- and enoyl-reducing), EC 1.3.1.9
   H+ + NADH + (2E)-Tetradecenoyl-[acp] => NAD + Myristoyl-ACP  (cytosol)
   Genes: WP_003640707.1 or WP_003644338.1

30. decanoyl-CoA hydrolase, EC 3.1.2.2
   H2O + Decanoyl-CoA => H+ + CoA + Decanoate  (cytosol)

31. lauroyl-CoA hydrolase, EC 3.1.2.2
   H2O + Lauroyl-CoA => H+ + CoA + ddca  (cytosol)

32. myristoyl-CoA hydrolase, EC 3.1.2.2
   H2O + Myristoyl-CoA => H+ + CoA + Myristic acid  (cytosol)

33. Stearoyl-CoA hydrolase, EC 3.1.2.2
   H2O + strcoa => H+ + CoA + ocdca  (cytosol)

34. Icosanoyl-CoA hydrolase, EC 3.1.2.2
   H2O + Icosanoyl-CoA => 2 H+ + CoA + Arachidic acid  (cytosol)

35. Oleoyl-CoA hydrolase, EC 3.1.2.2
   H2O + Oleoyl-CoA => H+ + CoA + Oleate  (cytosol)

36. Linoleoyl-CoA hydrolase, EC 3.1.2.2
   H2O + Linoleoyl-CoA => 2 H+ + CoA + Linoleate  (cytosol)

37. rxn11713, EC 3.1.2.2
   H2O + alpha-Linolenoyl-CoA => 2 H+ + CoA + Linolenate  (cytosol)

38. rxn11714, EC 3.1.2.2
   H2O + (5Z,8Z,11Z,14Z,17Z)-Icosapentaenoyl-CoA => 2 H+ + CoA + Eicosapentaenoic acid  (cytosol)

39. rxn11715, EC 3.1.2.2
   H2O + (4Z,7Z,10Z,13Z,16Z,19Z)-Docosahexaenoyl-CoA => 2 H+ + CoA + Docosahexaenoic acid  (cytosol)

40. rxn11716, EC 3.1.2.2
   H2O + gamma-Linolenoyl-CoA => 2 H+ + CoA + Gamolenic acid  (cytosol)

41. rxn11717, EC 3.1.2.2
   H2O + 8,11,14-Icosatrienoyl-CoA => 2 H+ + CoA + 8,11,14-Icosatrienoate  (cytosol)

42. rxn11718, EC 3.1.2.2
   H2O + Arachidonyl-CoA => 2 H+ + CoA + Arachidonate  (cytosol)